# Streptomycin biosynthesis - Salmonella enterica subsp. enterica serovar Gallinarum/pullorum CDC1983-67
KEGG pathway sega00521
Organism: Salmonella enterica subsp. enterica serovar Gallinarum/pullorum CDC1983-67 (Prokaryotes > Bacteria > Enterobacteria > Salmonella)
Derived from the reference map by orthology, which does not show that the pathway is active here.
Class: Metabolism > Biosynthesis of other secondary metabolites

Streptomycin is an aminocyclitol-aminoglycoside antibiotic produced by Streptomyces griseus. Streptomycin consists of aminocyclitol (streptidine), 6-deoxyhexose (streptose), and N-methyl-L-glucosamine moieties, which are formed by independent biosynthetic pathways. All of the moieties are derived from D-glucose. The streptidine moiety is synthesized via myo-inositol, which is then oxidized at C-1 and transaminated to give scyllo-inosamine. After phosphorylation, the compound is transamidinated by arginine. The same procedure is repeated at the C-3 position. The streptose moiety is made from D-glucose via a dTDP-glucose pathway. The exact biosynthetic route for the N-methyl-L-glucosamine moiety is unknown, though the biosynthetic gene cluster have been proposed.

## dTDP-L-Rha biosynthesis, Glc-1P => dTDP-L-Rha (module M00793, complete in this genome)
1) D-Glucose 1-phosphate => dTDP-glucose. dTTP + D-Glucose 1-phosphate <=> Diphosphate + dTDP-glucose (R02328, EC 2.7.7.24). Catalysed by glucose-1-phosphate thymidylyltransferase: rfbA (SPUCDC_0802).
2) dTDP-glucose => dTDP-4-oxo-6-deoxy-D-glucose. dTDP-glucose <=> dTDP-4-oxo-6-deoxy-D-glucose + H2O (R06513, EC 4.2.1.46). Catalysed by dTDP-glucose 4,6-dehydratase: rffG (SPUCDC_3490), rfbB (SPUCDC_0800).
3) dTDP-4-oxo-6-deoxy-D-glucose <=> dTDP-4-dehydro-beta-L-rhamnose (R06514, EC 5.1.3.13). Catalysed by dTDP-4-dehydrorhamnose 3,5-epimerase: rfbC (SPUCDC_0803).
4) dTDP-4-dehydro-beta-L-rhamnose => dTDP-L-rhamnose. dTDP-L-rhamnose + NADP+ <=> dTDP-4-dehydro-beta-L-rhamnose + NADPH + H+ (R02777, EC 1.1.1.133). Catalysed by dTDP-4-dehydrorhamnose reductase: rfbD (SPUCDC_0801).

## Further reactions
- D-Glucose 1-phosphate <=> D-Glucose 6-phosphate (R08639, EC 5.4.2.2). Catalysed by phosphoglucomutase: pgm (SPUCDC_2251).
- 1D-myo-Inositol 3-phosphate => myo-Inositol. 1D-myo-Inositol 3-phosphate + H2O <=> myo-Inositol + Orthophosphate (R01187, EC 3.1.3.25). Catalysed by myo-inositol-1(or 4)-monophosphatase: suhB (SPUCDC_0329).
- D-Glucose => D-Glucose 6-phosphate. ATP + D-Glucose <=> ADP + D-Glucose 6-phosphate (R00299, EC 2.7.1.2). Catalysed by glucokinase: glk (SPUCDC_0475).

## Compounds on the reference map, across all species
D-Glucose; D-Glucose 6-phosphate; D-Glucose 1-phosphate; myo-Inositol; Streptomycin; dTDP-4-dehydro-beta-L-rhamnose; 2,4,6/3,5-Pentahydroxycyclohexanone; dTDP-glucose; Streptidine 6-phosphate; Streptomycin 6-phosphate; 1-Amino-1-deoxy-scyllo-inositol; Dihydrostreptomycin 6-phosphate; 1-Amino-1-deoxy-scyllo-inositol 4-phosphate; 1-Guanidino-1-deoxy-scyllo-inositol 4-phosphate; 1D-1-Guanidino-3-amino-1,3-dideoxy-scyllo-inositol; dTDP-L-rhamnose; dTDP-L-dihydrostreptose; 1D-myo-Inositol 3-phosphate; 1-Guanidino-1-deoxy-scyllo-inositol; 1D-1-Guanidino-1-deoxy-3-dehydro-scyllo-inositol; O-(1->4)-alpha-L-Dihydrostreptosyl-streptidine 6-phosphate; NDP-N-methyl-L-glucosamine; N1-Amidinostreptamine 6-phosphate; dTDP-4-oxo-6-deoxy-D-glucose

## Modules complete in this genome
- dTDP-L-Rha biosynthesis, Glc-1P => dTDP-L-Rha (M00793)

## Related pathways
- Polyketide sugar unit biosynthesis
